UBIQUINONE AND OTHER TERPENOID-QUINONE SYNTHESIS in an organism or community that the file does not name
Subsystem of reduced_model_S41 (LewisLabUCSD/iCHO3K), a genome-scale metabolic model of an organism or community that the file does not name. It holds 19 reactions and 7 genes.

- 2 H+ + ubiquinone-10 + reduced glutathione + hydrosulfide => ubiquinol-10 + s-sulfanylglutathione in the mitochondrion. Sulfide:quinone oxidoreductase, mitochondrial, encoded by Sqor.
- ubiquinone-10 + hydrosulfide + hydrogen cyanide => ubiquinol-10 + thiocyanate in the mitochondrion. Sulfide:quinone oxidoreductase, mitochondrial, encoded by Sqor.
- H+ + NADH + 3-(4-hydroxyphenyl)pyruvate => NAD+ + 3 4 hydroxyphenyl lactate c9h9o4 in the mitochondrion. 3,4 Hydroxyphenyl lactate formation (EC 1.1.1.222, 1.1.1.237), encoded by Mdh2.
- 3 4 hydroxyphenyl lactate c9h9o4 => h2o + 4-Coumarate in the mitochondrion. 4-hydroxycinnamate formation (EC 4.2.1.-), no gene assigned.
- CoA + atp c10h12n5o13p3 + 4-Coumarate => amp c10h12n5o7p + diphosphate + p coumaroyl coa c30h38n7o18p3s1 in the mitochondrion. p-coumaroyl-CoA formation (EC 6.2.1.12), no gene assigned.
- h2o + CoA + NAD+ + p coumaroyl coa c30h38n7o18p3s1 => acetyl-coa + H+ + NADH + 4 hydroxybenoyl coa c28h36n7o18p3s in the mitochondrion. 4-hydroxybenzoyl-CoA formation, no gene assigned.
- h2o + 4 hydroxybenoyl coa c28h36n7o18p3s => CoA + H+ + 4-hydroxybenzoate in the mitochondrion. 4-hydroxybenzoate formation (EC 3.1.2.23), no gene assigned.
- all trans decaprenyl diphosphate + 4-hydroxybenzoate => diphosphate + 3-decaprenyl-4-hydroxybenzoate in the mitochondrion. Hydroxybenzoate Decaprenyltransferase (EC 2.5.1.39), encoded by Coq2.
- H+ + o2 + NADPH + 3-decaprenyl-4-hydroxybenzoate => h2o + NADP+ + 3-decaprenyl-4,5-dihdydroxybenzoate in the mitochondrion. Hydroxylation of 3-Decaprenyl-4-hydroxybenzoate (NADPH), encoded by Coq6.
- s-adenosyl-l-methionine + 3-decaprenyl-4,5-dihdydroxybenzoate => H+ + s-adenosyl-l-homocysteine + 3-decaprenyl-4-hydroxy-5-methoxybenzoate in the mitochondrion. dihydroxydecaprenylbenzoate methyltransferase, encoded by Coq3.
- H+ + 3-decaprenyl-4-hydroxy-5-methoxybenzoate => co2 + 2-decaprenyl-6-methoxyphenol in the mitochondrion. 3-Decaprenyl-4-hydroxy-5-methoxybenzoate decarboxylation (EC 4.1.1), no gene assigned.
- o2 + 2-decaprenyl-6-methoxyphenol => h2o + 2-decaprenyl-6-methoxy-1,4-benzoquinone in the mitochondrion. Ubiquinone biosynthesis monooxgenase COQ6, encoded by Coq6.
- s-adenosyl-l-methionine + 2-decaprenyl-6-methoxy-1,4-benzoquinone => H+ + s-adenosyl-l-homocysteine + 2-decaprenyl-3-methyl-6-methoxy-1,4-benzoquinone in the mitochondrion. Ubiquinone biosynthesis methyltransferase COQ5, encoded by Coq5.
- H+ + o2 + NADPH + 2-decaprenyl-3-methyl-6-methoxy-1,4-benzoquinone => h2o + NADP+ + 2-decaprenyl-3-methyl-5-hydroxy-6-methoxy-1,4-benzoquinone in the mitochondrion. Ubiquinone biosynthesis COQ7, encoded by Coq7.
- s-adenosyl-l-methionine + 2-decaprenyl-3-methyl-5-hydroxy-6-methoxy-1,4-benzoquinone => H+ + ubiquinone-10 + s-adenosyl-l-homocysteine in the mitochondrion. methyltransferase COQ3, encoded by Coq3.
- 3 H+ + o2 + NADPH + 2-decaprenyl-6-methoxyphenol => h2o + NADP+ + 2-methoxy-6-all trans-decaprenyl-2-methoxy-1,4-benzoquinol in the mitochondrion. HMR 6907, encoded by Coq6.
- s-adenosyl-l-methionine + 2-methoxy-6-all trans-decaprenyl-2-methoxy-1,4-benzoquinol => H+ + s-adenosyl-l-homocysteine + 6-methoxy-3-methyl-2-all-trans-decaprenyl-1,4-benzoquinol in the mitochondrion. 2-Methoxy-6-Polyprenyl-1, 4-Benzoquinol Methylase, encoded by Coq5.
- H+ + o2 + NADPH + 6-methoxy-3-methyl-2-all-trans-decaprenyl-1,4-benzoquinol => h2o + NADP+ + 3-demethylubiquinol-10 in the mitochondrion. HMR 6909, encoded by Coq7.
- s-adenosyl-l-methionine + 3-demethylubiquinol-10 => 3 H+ + ubiquinol-10 + s-adenosyl-l-homocysteine in the mitochondrion. 3-Demethylubiquinol 3-O-Methyltransferase, encoded by Coq3.